One carbon pool by folate - Psychrobacter sp. PAMC27889
KEGG pathway psyp00670
Organism: Psychrobacter sp. PAMC27889 (Prokaryotes > Bacteria > other Gammaproteobacteria > Psychrobacter)
Projected from a reference pathway through KEGG orthologs, so not all of it need apply to this organism.
Only part of this genome's gene assignments is listed here.
Class: Metabolism > Metabolism of cofactors and vitamins

Betaine biosynthesis, choline => betaine (module M00555, complete in this genome)
1) Choline => Betaine aldehyde. Choline + Acceptor <=> Betaine aldehyde + Reduced acceptor (R01025, EC 1.1.99.1). Catalysed by choline dehydrogenase: betA (E5677_03175).
2) Betaine aldehyde => Betaine. Betaine aldehyde + NAD+ + H2O <=> Betaine + NADH + 2 H+ (R02565, EC 1.2.1.8). Catalysed by betaine-aldehyde dehydrogenase: betB (E5677_03170), E5677_05295. Alternatively: Betaine aldehyde + NADP+ + H2O <=> Betaine + NADPH + 2 H+ (R02566, EC 1.2.1.8). Catalysed by betaine-aldehyde dehydrogenase: betB, E5677_05295.

C1-unit interconversion, prokaryotes (module M00140, partly present)
1) Tetrahydrofolate <=> 5,10-Methylenetetrahydrofolate. 5,10-Methylenetetrahydrofolate + Glycine + H2O <=> Tetrahydrofolate + L-Serine (R00945, EC 2.1.2.1). Catalysed by glycine hydroxymethyltransferase: E5677_11625.
2) 5,10-Methylenetetrahydrofolate <=> 5,10-Methenyltetrahydrofolate. 5,10-Methylenetetrahydrofolate + NADP+ <=> 5,10-Methenyltetrahydrofolate + NADPH (R01220, EC 1.5.1.5). Catalysed by methylenetetrahydrofolate dehydrogenase (NADP+) / methenyltetrahydrofolate cyclohydrolase: folD (E5677_09720).
3) 5,10-Methenyltetrahydrofolate <=> 10-Formyltetrahydrofolate. 5,10-Methenyltetrahydrofolate + H2O <=> 10-Formyltetrahydrofolate + H+ (R01655, EC 3.5.4.9). Catalysed by methylenetetrahydrofolate dehydrogenase (NADP+) / methenyltetrahydrofolate cyclohydrolase: folD.
4) 10-Formyltetrahydrofolate <=> Tetrahydrofolate. Reaction R00943.

Methionine degradation (module M00035, partly present)
1) L-Methionine => S-Adenosyl-L-methionine. Orthophosphate + Diphosphate + S-Adenosyl-L-methionine <=> ATP + L-Methionine + H2O (R00177, EC 2.5.1.6). Catalysed by S-adenosylmethionine synthetase: E5677_04780.
2) S-Adenosyl-L-methionine => S-Adenosyl-L-homocysteine. S-Adenosyl-L-methionine + DNA cytosine <=> S-Adenosyl-L-homocysteine + 5-Methylcytosine in DNA (R04858, EC 2.1.1.37). Catalysed by DNA (cytosine-5)-methyltransferase 1: E5677_00355.
3) S-Adenosyl-L-homocysteine => L-Homocysteine. S-Adenosyl-L-homocysteine + H2O <=> Adenosine + L-Homocysteine (R00192, EC 3.13.2.1). Catalysed by adenosylhomocysteinase: E5677_06155.
4) L-Serine + L-Homocysteine => L-Cystathionine. Reaction R01290.

Further reactions
  5-Methyltetrahydrofolate <=> Tetrahydrofolate. 5-Methyltetrahydrofolate + L-Homocysteine <=> Tetrahydrofolate + L-Methionine (R00946, EC 2.1.1.13). Catalysed by 5-methyltetrahydrofolate--homocysteine methyltransferase: metH (E5677_10840).
  Tetrahydrofolate <=> 5,10-Methylenetetrahydrofolate. [Protein]-S8-aminomethyldihydrolipoyllysine + Tetrahydrofolate <=> Dihydrolipoylprotein + 5,10-Methylenetetrahydrofolate + Ammonia (R04125, EC 2.1.2.10). Catalysed by glycine cleavage system T protein (aminomethyltransferase): gcvT (E5677_04555).
  5,10-Methylenetetrahydrofolate <=> Dihydrofolate. dUMP + 5,10-Methylenetetrahydrofolate <=> Dihydrofolate + dTMP (R02101, EC 2.1.1.45). Catalysed by thymidylate synthase: E5677_00595.
  Dihydrofolate <=> Tetrahydrofolate. Tetrahydrofolate + NAD+ <=> Dihydrofolate + NADH + H+ (R00936, EC 1.5.1.3). Catalysed by dihydrofolate reductase: E5677_00590.
  Dihydrofolate <=> Tetrahydrofolate. Tetrahydrofolate + NADP+ <=> Dihydrofolate + NADPH + H+ (R00939, EC 1.5.1.3). Catalysed by dihydrofolate reductase: E5677_00590.
  5,10-Methylenetetrahydrofolate => 5-Methyltetrahydrofolate. 5-Methyltetrahydrofolate + NAD+ <=> 5,10-Methylenetetrahydrofolate + NADH + H+ (R07168, EC 1.5.1.54). Catalysed by methylenetetrahydrofolate reductase (NADH): metF (E5677_06150).
  5,10-Methenyltetrahydrofolate => Folinic acid. Folinic acid <=> 5,10-Methenyltetrahydrofolate + H2O (R02300, EC 2.1.2.10). Catalysed by glycine cleavage system T protein (aminomethyltransferase): gcvT.
  Folinic acid => 5,10-Methenyltetrahydrofolate. ATP + Folinic acid + H+ <=> ADP + Orthophosphate + 5,10-Methenyltetrahydrofolate (R02301, EC 6.3.3.2). Catalysed by 5-formyltetrahydrofolate cyclo-ligase: E5677_02850.
  5,10-Methenyltetrahydrofolate => Tetrahydrofolate. 5'-Phosphoribosylglycinamide + 5,10-Methenyltetrahydrofolate + H2O <=> 5'-Phosphoribosyl-N-formylglycinamide + Tetrahydrofolate (R04326, EC 2.1.2.2). Catalysed by phosphoribosylglycinamide formyltransferase 1: E5677_03025.
  10-Formyltetrahydrofolate => Tetrahydrofolate. 10-Formyltetrahydrofolate + H2O <=> Formate + Tetrahydrofolate (R00944, EC 3.5.1.10). Catalysed by formyltetrahydrofolate deformylase: purU (E5677_02360).
  10-Formyltetrahydrofolate <=> Tetrahydrofolate. 10-Formyltetrahydrofolate + 5'-Phosphoribosylglycinamide <=> Tetrahydrofolate + 5'-Phosphoribosyl-N-formylglycinamide (R04325, EC 2.1.2.2). Catalysed by phosphoribosylglycinamide formyltransferase 1: E5677_03025.
  10-Formyltetrahydrofolate <=> Tetrahydrofolate. 10-Formyltetrahydrofolate + 1-(5'-Phosphoribosyl)-5-amino-4-imidazolecarboxamide <=> Tetrahydrofolate + 1-(5'-Phosphoribosyl)-5-formamido-4-imidazolecarboxamide (R04560, EC 2.1.2.3). Catalysed by phosphoribosylaminoimidazolecarboxamide formyltransferase / IMP cyclohydrolase: purH (E5677_09065).
  Folate => Tetrahydrofolate. Tetrahydrofolate + 2 NAD+ <=> Folate + 2 NADH + 2 H+ (R00937, EC 1.5.1.3). Catalysed by dihydrofolate reductase: E5677_00590.
  Folate => Tetrahydrofolate. Tetrahydrofolate + 2 NADP+ <=> Folate + 2 NADPH + 2 H+ (R00940, EC 1.5.1.3). Catalysed by dihydrofolate reductase: E5677_00590.
  Folate <=> Dihydrofolate. Dihydrofolate + NAD+ <=> Folate + NADH + H+ (R02235, EC 1.5.1.3). Catalysed by dihydrofolate reductase: E5677_00590.
  Folate <=> Dihydrofolate. Dihydrofolate + NADP+ <=> Folate + NADPH + H+ (R02236, EC 1.5.1.3). Catalysed by dihydrofolate reductase: E5677_00590.

Other genes on the map
  E5677_04540: glycine dehydrogenase (aminomethyl-transferring) [K00281; EC 1.4.4.2]
  E5677_04180: dihydrolipoyl dehydrogenase [K00382; EC 1.8.1.4]
  lpdA (E5677_12820): dihydrolipoyl dehydrogenase [K00382; EC 1.8.1.4]
  gcvH (E5677_04550): glycine cleavage system H protein [K02437]

Modules complete in this genome
  Betaine biosynthesis, choline => betaine (M00555)
  Glycine cleavage system (M00621)
